Nucleotide salvage pathway in Marvinbryantia formatexigens
Subsystem of Marvinbryantia_formatexigens_I_52_DSM_14469 (opencobra/cobratoolbox), a genome-scale metabolic model of Marvinbryantia formatexigens. It holds 3 reactions and 2 genes.

1. Adenine Phosphoribosyltransferase (ADPT), EC 2.4.2.7, 2.4.2.8
   Adenine + 5-Phospho-alpha-D-ribose 1-diphosphate => AMP + Diphosphate  (cytosol)
   Genes: 478749.5.peg.991

2. Guanine Phosphoribosyltransferase (GUAPRT), EC 2.4.2.22, 2.4.2.7, 2.4.2.8
   Guanine + 5-Phospho-alpha-D-ribose 1-diphosphate => GMP + Diphosphate  (cytosol)
   Genes: 478749.5.peg.2097

3. Hypoxanthine Phosphoribosyltransferase (Hypoxanthine) (HXPRT), EC 2.4.2.8
   Hypoxanthine + 5-Phospho-alpha-D-ribose 1-diphosphate => IMP + Diphosphate  (cytosol)
   Genes: 478749.5.peg.2097